Leuconostoc_mesenteroides_subsp_cremoris_ATCC_19254 (opencobra/cobratoolbox): Vitamin B2 metabolism
Organism: Leuconostoc mesenteroides
11 reactions and 4 genes.

1. 3,4-Dihydroxy-2-butanone-4-phosphate synthase (DB4PS), EC 4.1.99.12
   D-ribulose 5-phosphate(2-) => H+ + 3,4-dihydroxy-2-butanone 4-phosphate + Formate  (cytosol)

2. riboflavin synthase (RBFSa), EC 2.5.1.78, 2.5.1.9
   3,4-dihydroxy-2-butanone 4-phosphate + 4-(1-D-Ribitylamino)-5-aminouracil => 2 H2O + phosphate + 6,7-Dimethyl-8-(1-D-ribityl)lumazine  (cytosol)

3. riboflavin synthase (RBFSb), EC 2.5.1.9
   2 6,7-Dimethyl-8-(1-D-ribityl)lumazine => 4-(1-D-Ribitylamino)-5-aminouracil + Riboflavin  (cytosol)

4. riboflavin kinase (RBFK), EC 2.7.1.26
   ATP + Riboflavin => H+ + ADP + FMN  (cytosol)
   Genes: 586220.3.peg.194

5. FMN adenylyltransferase (FMNAT), EC 2.7.7.2
   H+ + ATP + FMN => Diphosphate + FAD  (cytosol)
   Genes: 586220.3.peg.194

6. FMN reductase (FMNRx2), EC 1.5.1.-, 1.5.1.38, 1.5.1.39
   H+ + NADPH + FMN => NADP+ + Reduced FMN  (cytosol)
   Genes: 586220.3.peg.1354

7. GTP cyclohydrolase II (GTPCII)
   3 H2O + GTP => 2 H+ + Diphosphate + Formate + 2,5-Diamino-6-hydroxy-4-(5-phosphoribosylamino)-pyrimidine  (cytosol)

8. diaminohydroxyphosphoribosylaminopyrimidine deaminase (DHPPDA)
   H+ + H2O + 2,5-Diamino-6-hydroxy-4-(5-phosphoribosylamino)-pyrimidine => Ammonium + 5-Amino-6-(5-phosphoribosylamino)uracil  (cytosol)

9. 5-amino-6-(5-phosphoribosylamino)uracil reductase (APRAUR), EC 1.1.1.193
   H+ + NADPH + 5-Amino-6-(5-phosphoribosylamino)uracil => NADP+ + 5-Amino-6-(5-phosphoribitylamino)uracil  (cytosol)

10. pyrimidine phosphatase (PMDPHT), EC 3.1.3.-, 3.1.3.104
   H2O + 5-Amino-6-(5-phosphoribitylamino)uracil => phosphate + 4-(1-D-Ribitylamino)-5-aminouracil  (cytosol)

11. GTP diphosphokinase (GTPDPK), EC 2.7.6.5
   ATP + GTP => H+ + AMP + Guanosine 3-diphosphate 5-triphosphate  (cytosol)
   Genes: 586220.3.peg.1020 or 586220.3.peg.211

Genes: 586220.3.peg.194, 586220.3.peg.1354, 586220.3.peg.1020, 586220.3.peg.211